Lactococcus_lactis_subsp._lactis_Il1403_SEED_model (yw595/SEED): Methionine Biosynthesis
Organism: Lactococcus lactis subsp. lactis Il1403
20 reactions and 14 genes.

1. O-Acetyl-L-homoserine acetate-lyase (adding methanethiol), EC 2.5.1.49
   H2S2O3 + O-Acetyl-L-homoserine + trdrd <-> Acetate + Sulfite + Homocysteine + trdox  (cytosol)
   Genes: peg.78

2. O-Acetyl-L-homoserine succinate-lyase (adding cysteine), EC 2.5.1.49
   L-Cysteine + O-Acetyl-L-homoserine <-> Acetate + Cystathionine  (cytosol)
   Genes: peg.1964

3. cysteine synthase (Thiosulfate), EC 4.2.99.8
   H2S2O3 + O-Acetyl-L-serine + trdrd <-> Acetate + Sulfite + L-Cysteine + trdox  (cytosol)
   Genes: (peg.555) or (peg.802)

4. O-Succinyl-L-homoserine succinate-lyase (adding cysteine), EC 4.2.99.9
   Succinate + Cystathionine <-> L-Cysteine + O-Succinyl-L-homoserine  (cytosol)
   Genes: peg.1964

5. L-Cysteine L-homocysteine-lyase (deaminating), EC 4.4.1.1
   H2O + L-Cysteine -> NH3 + Pyruvate + H2S  (cytosol)
   Genes: peg.801

6. O-Acetyl-L-homoserine acetate-lyase (adding methanethiol), EC 2.5.1.49
   H2S + O-Acetyl-L-homoserine -> Acetate + H+ + Homocysteine  (cytosol)
   Genes: peg.78

7. 5-Methyltetrahydropteroyltri-L-glutamate:L-homocysteine, EC 2.1.1.14
   Homocysteine + 5-Methyltetrahydropteroyltri-L-glutamate <-> L-Methionine + Tetrahydropteroyltri-L-glutamate  (cytosol)
   Genes: peg.1290

8. ATP:L-methione S-adenosyltransferase, EC 2.5.1.6
   H2O + ATP + L-Methionine -> Phosphate + PPi + S-Adenosyl-L-methionine  (cytosol)
   Genes: peg.1949

9. S-(5-deoxy-D-ribos-5-yl)-L-homocysteine homocysteine-lyase, EC 4.4.1.21
   S-Ribosylhomocysteine <-> Homocysteine + 4-5-dihydroxy-2-3-pentanedione  (cytosol)
   Genes: peg.274

10. O-Succinyl-L-homoserine succinate-lyase (adding cysteine), EC 2.5.1.48
   H2S + O-Succinyl-L-homoserine <-> Succinate + H+ + Homocysteine  (cytosol)
   Genes: peg.78

11. O3-Acetyl-L-serine acetate-lyase (adding hydrogen sulfide), EC 2.5.1.65
   H2S + O-Acetyl-L-serine -> Acetate + H+ + L-Cysteine  (cytosol)
   Genes: (peg.555) or (peg.802)

12. O-Succinyl-L-homoserine succinate-lyase (adding cysteine), EC 2.5.1.48
   H2O + O-Succinyl-L-homoserine -> NH3 + Succinate + H+ + 2-Oxobutyrate  (cytosol)
   Genes: peg.1964

13. L-Cystathionine Lysteine-lyase (deaminating), EC 4.4.1.1
   H2O + Cystathionine -> NH3 + L-Cysteine + 2-Oxobutyrate  (cytosol)
   Genes: peg.801

14. 5-methyltetrahydrofolate:NAD+ oxidoreductase, EC 1.5.1.20
   NAD + 5-Methyltetrahydrofolate <-> NADH + H+ + 5-10-Methylenetetrahydrofolate  (cytosol)
   Genes: peg.1289

15. 5-methyltetrahydrofolate:NADP+ oxidoreductase, EC 1.5.1.20
   NADP + 5-Methyltetrahydrofolate <-> NADPH + H+ + 5-10-Methylenetetrahydrofolate  (cytosol)
   Genes: peg.1289

16. L-Homoserine:NADP+ oxidoreductase, EC 1.1.1.3
   NADP + L-Homoserine <-> NADPH + H+ + L-Aspartate4-semialdehyde  (cytosol)
   Genes: peg.1193

17. serine O-acetyltransferase, EC 2.3.1.30
   Acetyl-CoA + L-Serine -> CoA + O-Acetyl-L-serine  (cytosol)
   Genes: peg.1899

18. ATP:L-homoserine O-phosphotransferase, EC 2.7.1.39
   ATP + L-Homoserine <-> ADP + O-Phospho-L-homoserine  (cytosol)
   Genes: peg.1194

19. S-Adenosyl-L-homocysteine homocysteinylribohydrolase, EC 3.2.2.9
   H2O + S-Adenosyl-homocysteine <-> Adenine + S-Ribosylhomocysteine  (cytosol)
   Genes: peg.1926

20. Succinyl-CoA:L-homoserine O-succinyltransferase, EC 2.3.1.46
   Succinyl-CoA + L-Homoserine -> CoA + O-Succinyl-L-homoserine  (cytosol)
   Genes: peg.1965